Amino sugar and nucleotide sugar metabolism in an organism or community that the file does not name
Subsystem of bin54.mdl (vicru93/Community-scale-metabolic-modelling-in-AD), a genome-scale metabolic model of an organism or community that the file does not name. It holds 14 reactions and 25 genes.
The model file names no subsystems; reactions are grouped by the subsystem or pathway that their identifiers have in BiGG, VMH, KEGG or MetaCyc, so a group may be only a fragment of its pathway.

1. N-Acetylneuraminate pyruvate-lyase (N-acetyl-D-mannosamine-forming), EC 4.2.1.66, 2.7.1.59, 5.1.3.8, 4.1.3.3
   Neu5Ac <=> Pyruvate + N-Acetyl-D-mannosamine  (cytosol)
   Genes: bin54.fa_assembly.RAST.CDS.1417_mRNA and bin54.fa_assembly.RAST.CDS.1417

2. N-acetyl-D-glucosamine 2-epimerase, EC 2.7.1.59, 5.1.3.8
   N-Acetyl-D-glucosamine <=> N-Acetyl-D-mannosamine  (cytosol)
   Genes: bin54.fa_assembly.RAST.CDS.512_mRNA and bin54.fa_assembly.RAST.CDS.512

3. N-acetylmuramate 6-phosphate hydro-lyase (N-acetyl-D-glucosamine 6-phosphate forming), EC 4.2.1.126
   H2O + MurNAc 6-phosphate <=> H+ + D-Lactate + N-Acetyl-D-glucosamine 6-phosphate  (cytosol)
   Genes: bin54.fa_assembly.RAST.CDS.660

4. N-Acetyl-D-glucosamine-6-phosphate amidohydrolase, EC 3.5.1.25
   H2O + N-Acetyl-D-glucosamine 6-phosphate <=> Acetate + D-Glucosamine phosphate  (cytosol)
   Genes: bin54.fa_assembly.RAST.CDS.434 and bin54.fa_assembly.RAST.CDS.434_mRNA

5. D-glucosamine-6-phosphate aminohydrolase (ketol isomerizing), EC 3.5.99.6
   H2O + D-Glucosamine phosphate => NH3 + D-fructose-6-phosphate  (cytosol)
   Genes: bin54.fa_assembly.RAST.CDS.1358_mRNA and bin54.fa_assembly.RAST.CDS.1470 and bin54.fa_assembly.RAST.CDS.433_mRNA and bin54.fa_assembly.RAST.CDS.1358 and bin54.fa_assembly.RAST.CDS.433

6. D-Glucosamine 1-phosphate 1,6-phosphomutase, EC 5.4.2.10
   D-Glucosamine1-phosphate <=> D-Glucosamine phosphate  (cytosol)
   Genes: bin54.fa_assembly.RAST.CDS.2140

7. N-Acetyl-D-glucosamine 1-phosphate 1,6-phosphomutase, EC 5.4.2.3
   N-Acetyl-D-glucosamine 6-phosphate => N-Acetyl-D-glucosamine1-phosphate  (cytosol)

8. UTP:N-acetyl-alpha-D-glucosamine-1-phosphate uridylyltransferase, EC 2.7.7.23
   UTP + N-Acetyl-D-glucosamine1-phosphate => PPi + UDP-N-acetylglucosamine  (cytosol)

9. UDP-N-acetyl-D-glucosamine 2-epimerase, EC 3.2.1.183, 5.1.3.14
   H2O + UDP-N-acetylglucosamine => UDP + N-Acetyl-D-mannosamine  (cytosol)
   Genes: bin54.fa_assembly.RAST.CDS.2164 and bin54.fa_assembly.RAST.CDS.2164_mRNA and bin54.fa_assembly.RAST.CDS.2264 and bin54.fa_assembly.RAST.CDS.2264_mRNA

10. UDP-N-acetyl-D-glucosamine 2-epimerase, EC 5.1.3.14
   UDP-N-acetylglucosamine <=> UDP-N-acetyl-D-mannosamine  (cytosol)
   Genes: bin54.fa_assembly.RAST.CDS.2164 and bin54.fa_assembly.RAST.CDS.2164_mRNA and bin54.fa_assembly.RAST.CDS.2264 and bin54.fa_assembly.RAST.CDS.2264_mRNA

11. UDP-N-acetyl-D-mannosamine:NAD+ 1-oxidoreductase, EC 1.1.1.-, 1.1.1.336
   H2O + 2 NAD + UDP-N-acetyl-D-mannosamine <=> 2 NADH + 3 H+ + UDP-N-acetyl-D-mannosaminouronate  (cytosol)
   Genes: (bin54.fa_assembly.RAST.CDS.2165 and bin54.fa_assembly.RAST.CDS.2165_mRNA) or bin54.fa_assembly.RAST.CDS.2165

12. Phosphoenolpyruvate:UDP-N-acetyl-D-glucosamine 1-carboxyvinyl-transferase, EC 2.5.1.7
   UDP-N-acetylglucosamine + Phosphoenolpyruvate => Phosphate + UDP-N-acetylglucosamine enolpyruvate  (cytosol)
   Genes: bin54.fa_assembly.RAST.CDS.114_mRNA and bin54.fa_assembly.RAST.CDS.114

13. UDP-N-acetylmuramate:NADP+ oxidoreductase, EC 1.1.1.158, 1.3.1.98
   NADP + UDP-MurNAc <=> NADPH + H+ + UDP-N-acetylglucosamine enolpyruvate  (cytosol)
   Genes: (bin54.fa_assembly.RAST.CDS.113_mRNA and bin54.fa_assembly.RAST.CDS.113) or bin54.fa_assembly.RAST.CDS.113

14. UDP-N-acetyl-D-glucosamine:NAD+ 6-oxidoreductase, EC 1.1.1.136
   H2O + 2 NAD + UDP-N-acetylglucosamine <=> 2 NADH + 3 H+ + UDP-N-acetyl-D-glucosaminouronate  (cytosol)
   Genes: bin54.fa_assembly.RAST.CDS.2366_mRNA and bin54.fa_assembly.RAST.CDS.2366